# De Novo Triacylglycerol Biosynthesis TG(18:0/14:0/20:1(11Z)) (SMP0018248, PW019123)

Organism: Homo sapiens
Category: Metabolite Pathway / Metabolic

## Description
A triglyceride (TG, triacylglycerol, TAG, or triacylglyceride) is an ester derived from glycerol and three fatty acids. Triglycerides are the main constituents of body fat in humans and other animals, as well as vegetable fat. They are also present in the blood to enable the bidirectional transference of adipose fat and blood glucose from the liver, and are a major component of human skin oils. (Wikipedia) De novo biosynthesis of triglycerides is also known as the phosphatidic acid pathway, and it is mainly associated with the liver and adipose tissue. All membrane-localized enzymes are coloured dark green in the image. First, dihydroxyacetone phosphate (or glycerone phosphate) from glycolysis is used by the cytosolic enzyme glycerol-3-phosphate dehydrogenase [NAD(+)] to synthesize sn-glycerol 3-phosphate. Second, the mitochondrial outer membrane enzyme glycerol-3-phosphate acyltransferase esterifies an acyl-group to the sn-1 position of sn-glycerol 3-phosphate to form 1-acyl-sn-glycerol 3-phosphate (lysophosphatidic acid or LPA). The next three steps are localized to the endoplasmic reticulum membrane. The enzyme 1-acyl-sn-glycerol-3-phosphate acyltransferase converts LPA into phosphatidic acid (1,2-diacyl-sn-glycerol 3-phosphate) by esterifying an acyl-group to the sn-2 position of the glycerol backbone. Next, magnesium-dependent phosphatidate phosphatase catalyzes the conversion of phosphatidic acid into diacylglycerol. Last, the enzyme diacylglycerol O-acyltransferase synthesizes triacylglycerol from diacylglycerol and a fatty acyl-CoA.

## Reactions and transport
1. NADH + Dihydroxyacetone phosphate + Hydrogen Ion => NAD + Glycerol 3-phosphate; enzyme: Glycerol-3-phosphate dehydrogenase [NAD(+)], cytoplasmic (GPD1)
2. Stearoyl-CoA + Glycerol 3-phosphate => Coenzyme A + LPA(18:0/0:0); enzyme: Glycerol-3-phosphate acyltransferase 1, mitochondrial (GPAM)
3. LPA(18:0/0:0) + Tetradecanoyl-CoA => Coenzyme A + PA(18:0/14:0); enzyme: 1-acyl-sn-glycerol-3-phosphate acyltransferase alpha (AGPAT1)
4. Water + PA(18:0/14:0) => DG(18:0/14:0/0:0) + Phosphate; enzyme: Phosphatidate phosphatase LPIN1 (LPIN1)
5. Gondoyl-CoA + DG(18:0/14:0/0:0) => Coenzyme A + TG(18:0/14:0/20:1(11Z)); enzyme: Diacylglycerol O-acyltransferase 1 (DGAT1)

## Linked pathways
Glycolysis via Dihydroxyacetone phosphate

## Proteins
1-acyl-sn-glycerol-3-phosphate acyltransferase alpha (AGPAT1, Q99943); Diacylglycerol O-acyltransferase 1 (DGAT1, O75907); Glycerol-3-phosphate acyltransferase 1, mitochondrial (GPAM, Q9HCL2); Glycerol-3-phosphate dehydrogenase [NAD(+)], cytoplasmic (GPD1, P21695); Phosphatidate phosphatase LPIN1 (LPIN1, Q14693)

## Metabolites
Coenzyme A; DG(18:0/14:0/0:0); Dihydroxyacetone phosphate; Glycerol 3-phosphate; Gondoyl-CoA; Hydrogen Ion; LPA(18:0/0:0); NAD; NADH; PA(18:0/14:0); Phosphate; Stearoyl-CoA; TG(18:0/14:0/20:1(11Z)); Tetradecanoyl-CoA; Water

## References
PMID 18238778, PMID 21873652, PMID 16214399, PMID 8944226, PMID 24549054, PMID 7772607, PMID 14702039, PMID 17974005